One subsystem of AGORA2 Actinobacillus pleuropneumoniae serovar 4 str M62, a genome-scale metabolic model of Actinobacillus pleuropneumoniae serovar 4 str M62, version 2.01: 3 reactions and 5 genes.

reaction | equation | compartment | EC | gene rule | PMID
NADPH protein-disulfide oxidoreductase | NADP+ + Protein dithiol <-> H+ + NADPH + Protein disulfide | cytosol | - | APPSER4_RS06805 | -
triphosphoribosyl-dephospho-CoA synthase | ATP + Dephospho-CoA + H+ <-> Adenine + 2-(5-triphosphoribosyl)-3-dephospho-CoA | cytosol | - | upp or APPSER4_RS02085 or APPSER4_RS02100 | -
Peptide-methionine thioredoxin-disulfide S-oxidoreductase | H2O + Peptide-L-methionine + Oxidized thioredoxin <-> Peptide-L-methionine (R)-S-oxide + Reduced thioredoxin | cytosol | - | APPSER4_RS02270 | -

Genes: APPSER4_RS06805, upp, APPSER4_RS02085, APPSER4_RS02100, APPSER4_RS02270

Subsystem: Others